One subsystem of Generic genome-scale metabolic model of Homo sapiens (jyryu3161/troppo), a genome-scale metabolic model of Homo sapiens: 5 reactions.

reaction | equation | compartment | EC | gene rule | PMID
Protein pool for biomass reaction | 0.0721 glycyl-tRNA(gly) + 0.0801 L-alanyl-tRNA(ala) + 0.0512 L-arginyl-tRNA(arg) + 0.0375 L-asparaginyl-tRNA(asn) + 0.0556 L-aspartyl-tRNA(asp) + 0.0183 L-cysteinyl-tRNA(cys) + 0.0428 L-glutaminyl-tRNA(gln) + 0.0783 L-glutamyl-tRNA(glu) + 0.0228 L-histidyl-tRNA(his) + 0.0442 L-isoleucyl-tRNA(ile) + 0.0911 L-leucyl-tRNA(leu) + 0.0719 L-lysyl-tRNA(lys) + 0.0222 L-methionyl-tRNA(met) + 0.0368 L-phenylalanyl-tRNA(phe) + 0.051 L-prolyl-tRNA(pro) + 0.0661 L-seryl-tRNA(ser) + 0.0535 L-threonyl-tRNA(thr) + 0.0098 L-tryptophanyl-tRNA(trp) + 0.0281 L-tyrosyl-tRNA(tyr) + 0.0667 L-valyl-tRNA(val) -> 0.0801 tRNA(ala) + 0.0512 tRNA(arg) + 0.0375 tRNA(asn) + 0.0556 tRNA(asp) + 0.0183 tRNA(cys) + 0.0428 tRNA(gln) + 0.0783 tRNA(glu) + 0.0721 tRNA(gly) + 0.0228 tRNA(his) + 0.0442 tRNA(ile) + 0.0911 tRNA(leu) + 0.0719 tRNA(lys) + 0.0222 tRNA(met) + 0.0368 tRNA(phe) + 0.051 tRNA(pro) + 0.0661 tRNA(ser) + 0.0535 tRNA(thr) + 0.0098 tRNA(trp) + 0.0281 tRNA(tyr) + 0.0667 tRNA(val) + protein pool biomass | cytosol | - | - | -
Generic human cell biomass reaction | 45 ATP [cytosol] + 0.0267 DNA [nucleus] + 45 H2O [cytosol] + 0.1124 RNA [cytosol] + 0.4062 glycogen [cytosol] + 0.0012 cofactor pool biomass [cytosol] + 5.3375 protein pool biomass [cytosol] + 0.2212 lipid pool biomass [cytosol] + 0.4835 metabolite pool biomass [cytosol] -> 45 H+ [cytosol] + 45 Pi [cytosol] + biomass [cytosol] | several | - | - | -
Lipid pool for biomass reaction | 0.1155 cholesterol + 0.0115 cholesterol-ester pool + 0.0205 CL pool + 0.5029 PC-LD pool + 0.1905 PE-LD pool + 0.0692 PI pool + 0.019 PS-LD pool + 0.0613 SM pool + 0.0096 PG-CL pool -> lipid pool biomass | cytosol | - | - | -
Small metabolite pool for biomass reaction | 0.0043 (S)-dihydroorotate + 0.0014 2,3-bisphospho-D-glycerate + 0.0022 3-phospho-D-glycerate + 0.0025 3-phosphoserine + 0.0002 acetyl-CoA + 0.0033 ADP + 0.0046 AKG + 0.0404 alanine + 0.0002 AMP + 0.0015 arginine + 0.0012 asparagine + 0.0865 aspartate + 0.0271 ATP + 0.0034 citrate + 0.0234 CoA + 0.0052 CTP + 0.0005 cysteine + 0.0001 dAMP + 0.0002 dCMP + 0.0094 DHAP + 0.0088 fructose-1,6-bisphosphate + 0.0006 fructose-6-phosphate + 0.0028 fumarate + 0.0008 GAP + 0.0002 GDP + 0.0039 glucose-6-phosphate + 0.3694 glutamate + 0.0998 glutamine + 0.0215 glycine + 0.0001 GMP + 0.0179 GSH + 0.0001 GSSG + 0.0039 GTP + 0.0024 histidine + 0.0002 isocitrate + 0.0102 isoleucine + 0.0102 leucine + 0.0029 lysine + 0.0081 malate + 0.0037 methionine + 0.0029 NAD+ + 0.0004 NADH + 0.0002 NADP+ + 0.0004 NADPH + 0.0049 phenylalanine + 0.0102 phenylpyruvate + 0.0071 proline + 0.034 pyruvate + 0.0002 ribose-5-phosphate + 0.0282 serine + 0.0388 threonine + 0.001 tryptophan + 0.0054 tyrosine + 0.0008 UDP + 0.0088 UDP-glucose + 0.0006 UDP-glucuronate + 0.052 UDP-N-acetylglucosamine + 0.0102 UTP + 0.0088 valine -> metabolite pool biomass | cytosol | - | - | -
Cofactors and vitamins pool for biomass reaction | 0.0345 11-cis-retinol [cytosol] + 0.0172 18-hydroxy-all-trans-retinoate [cytosol] + 0.0172 18-hydroxy-all-trans-retinoate [endoplasmic reticulum] + 0.0172 24-oxo-1alpha,23,25-trihydroxyvitamin D3 [cytosol] + 0.0172 24-oxo-1alpha,23,25-trihydroxyvitamin D3 [mitochondria] + 0.0172 25-hydroxyvitamin D3-26,23-lactone [cytosol] + 0.0172 25-hydroxyvitamin D3-26,23-lactone [mitochondria] + 0.0345 3-carboxy-alpha-chromanol [cytosol] + 0.0172 4-hydroxyvitamin A1 [cytosol] + 0.0172 4-hydroxyvitamin A1 [endoplasmic reticulum] + 0.0172 4-OH-13-cis-retinal [cytosol] + 0.0172 4-OH-13-cis-retinal [endoplasmic reticulum] + 0.0172 4-OH-retinal [cytosol] + 0.0172 4-OH-retinal [endoplasmic reticulum] + 0.0345 4-oxo-13-cis-retinoate [endoplasmic reticulum] + 0.0172 4-oxo-9-cis-retinal [cytosol] + 0.0172 4-oxo-9-cis-retinal [endoplasmic reticulum] + 0.0172 4-oxo-9-cis-retinoyl-beta-glucuronide [cytosol] + 0.0172 4-oxo-9-cis-retinoyl-beta-glucuronide [endoplasmic reticulum] + 0.0172 4-oxo-all-trans-retinoate [cytosol] + 0.0172 4-oxo-all-trans-retinoate [endoplasmic reticulum] + 0.0345 4-oxoretinol [cytosol] + 0.0345 5,8-epoxy-13-cis-retinoate [cytosol] + 0.0345 9-cis-retinol [cytosol] + 0.0345 biotin [cytosol] + 0.0345 cobamide-coenzyme [mitochondria] + 0.0345 FADH2 [cytosol] + 0.0345 gamma-CEHC-glucuronide [cytosol] + 0.0345 heme [mitochondria] + 0.0345 L-carnitine [cytosol] + 0.0345 lipoic acid [cytosol] + 0.0345 N-retinylidene-N-retinylethanolamine [cytosol] + 0.0345 pyridoxal-phosphate [cytosol] + 0.0345 riboflavin [cytosol] + 0.0345 tetrahydrobiopterin [cytosol] + 0.0345 THF [cytosol] + 0.0345 thiamin-PP [cytosol] + 0.0345 ubiquinol [mitochondria] -> cofactor pool biomass [cytosol] | several | - | - | -

Subsystem: Artificial reactions